Biotin metabolism in an organism or community that the file does not name
Subsystem of M_xanthus_model_V3_hdca (BondonMickael/M_xanthus-E_coli-Predation), a genome-scale metabolic model of an organism or community that the file does not name. It holds 6 reactions and 4 genes.
The model file names no subsystems; reactions are grouped by the subsystem or pathway that their identifiers have in BiGG, VMH, KEGG or MetaCyc, so a group may be only a fragment of its pathway.

- ATP + BIOT + H+ -> Biotinyl-5-AMP + PPi in the cytosol. Biotin:CoA ligase (AMP-forming) (EC 6.2.1.11, 6.3.4.11, 6.3.4.9, 6.3.4.10, 6.3.4.15), encoded by MXAN_4152. Rhea 31118; KEGG R01074; MetaNetX MNXR96208, MNXR138107.
- Apo-[carboxylase] + Biotinyl-5-AMP <-> AMP + Holo-[carboxylase] + H+ in the cytosol. Biotinyl-5'-AMP:apo-[carboxylase] ligase (AMP-forming) (EC 6.3.4.11, 6.3.4.15, 6.3.4.9, 6.3.4.10), encoded by MXAN_4152. KEGG R05145; MetaNetX MNXR142232, MNXR109352.
- L-Alanine + H+ + Pimeloyl-CoA -> 8-Amino-7-oxononanoate + CO2 + CoA in the cytosol. 6-Carboxyhexanoyl-CoA:L-alanine C-carboxyhexanoyltransferase (decarboxylating) [c] (EC 2.3.1.47), encoded by MXAN_1258. Rhea 42291, 20715; KEGG R03210; MetaNetX MNXR95854.
- 8-Amino-7-oxononanoate + S-Adenosyl-L-methionine <-> S-Adenosyl-4-methylthio-2-oxobutanoate + 7-8-Diaminononanoate in the cytosol. S-Adenosyl-L-methionine:8-amino-7-oxononanoate aminotransferase (EC 2.6.1.62), encoded by MXAN_0318. Rhea 16864; KEGG R03231; MetaNetX MNXR95806.
- ATP + CO2 + 7-8-Diaminononanoate -> ADP + Dethiobiotin + 3 H+ + Phosphate in the cytosol. 7,8-Diaminononanoate:carbon-dioxide cyclo-ligase (EC 6.3.3.3), encoded by MXAN_1259. Rhea 15806, 15808; KEGG R03182; MetaNetX MNXR97180.
- Pimelyl-[acyl-carrier protein] + L-Alanine -> 8-Amino-7-oxononanoate + ACP + CO2 in the cytosol. RXN-11484 (EC 2.3.1.47), encoded by MXAN_1258. Rhea 42289; KEGG R10124; MetaNetX MNXR95855.

Genes: MXAN_4152, MXAN_0318, MXAN_1259, MXAN_1258